# Phosphatidylethanolamine Biosynthesis PE(22:6(4Z,7Z,10Z,13Z,16Z,19Z)/14:0) (SMP0167152, PW168821)

Organism: Rattus norvegicus
Category: Metabolite Pathway / Metabolic
Propagated by homology from SMP0015809

## Description
Phosphatidylethanolamines (PE) are a class of phospholipids that incorporate a phosphoric acid headgroup into a diacylglycerol backbone. They are the second most abundant phospholipid in eukaryotic cell membranes, and contrary to phosphatidylcholine, it is concentrated with phosphatidylserine in the cell membrane's inner leaflet. In Homo sapiens, there exist two phosphatidylethanolamine biosynthesis pathways. In the visualization, all enzymes that are dark green in colour are membrane-localized. The first pathway synthesizes phosphatidylethanolamine from ethanolamine via the Kennedy pathway. First, the cytosol-localized enzyme choline/ethanolamine kinase catalyzes the conversion of choline into phosphocholine. Second, choline-phosphate cytidylyltransferase, localized to the endoplasmic reticulum membrane, catalyzes the conversion of phosphocholine to CDP-choline. Last, choline/ethanolaminephosphotransferase catalyzes phosphatidylcholine biosynthesis from CDP-choline. It requires either magnesium or manganese ions as cofactors. Phosphatidylethanolamine is also synthesized from phosphatidylserine at the mitochondrial inner membrane by phosphatidylserine decarboxylase. Phosphatidylserine, itself, is synthesized using a base-exchange reaction with phosphatidylcholine. This reaction is catalyzed by phosphatidylserine synthase which is located in the endoplasmic reticulum membrane.

## Reactions among these elements
1. Ethanolamine + Adenosine triphosphate => O-Phosphoethanolamine + Adenosine diphosphate + Hydrogen Ion; enzyme: Choline/ethanolamine kinase (Chka)
2. CDP-ethanolamine + DG(22:6(4Z,7Z,10Z,13Z,16Z,19Z)/14:0/0:0) => Cytidine monophosphate + PE(22:6(4Z,7Z,10Z,13Z,16Z,19Z)/14:0); enzyme: Choline/ethanolaminephosphotransferase
3. PC(22:6(4Z,7Z,10Z,13Z,16Z,19Z)/14:0) + L-Serine => Choline + PS(22:6(4Z,7Z,10Z,13Z,16Z,19Z)/14:0); enzyme: Phosphatidylserine synthase
4. PS(22:6(4Z,7Z,10Z,13Z,16Z,19Z)/14:0) => PE(22:6(4Z,7Z,10Z,13Z,16Z,19Z)/14:0) + Carbon dioxide; enzyme: Phosphatidylserine decarboxylase

## Proteins
Choline/ethanolamine kinase; Choline-phosphate cytidylyltransferase B; PhosphatidylSerine SYnthase; Choline/EthanolaminePhosphoTransferase

## Genes in the diagram
Etnk2, Pcyt1b, Ptdss1, Pisd, Selenoi

## Metabolites
Adenosine diphosphate; Adenosine triphosphate; Carbon dioxide; CDP-ethanolamine; Choline; Cytidine monophosphate; Cytidine triphosphate; DG(22:6(4Z,7Z,10Z,13Z,16Z,19Z)/14:0/0:0); Ethanolamine; Hydrogen Ion; L-Serine; O-Phosphoethanolamine; PC(22:6(4Z,7Z,10Z,13Z,16Z,19Z)/14:0); PE(22:6(4Z,7Z,10Z,13Z,16Z,19Z)/14:0); Phosphatidylcholine; PS(22:6(4Z,7Z,10Z,13Z,16Z,19Z)/14:0); Pyrophosphate

## References
PMID 15057822, PMID 15632090, PMID 22673903